One subsystem of Lactobacillus plantarum strain MHO2.9 (Tjmoutinho/Lactobacillus), a genome-scale metabolic model of Lactiplantibacillus plantarum: 14 reactions and 20 genes.
The model file names no subsystems; reactions are grouped by the subsystem or pathway that their identifiers have in BiGG, VMH, KEGG or MetaCyc, so a group may be only a fragment of its pathway.

1. Succinate-semialdehyde:NADP+ oxidoreductase, EC 1.2.1.16, 1.2.1.79
   H2O + NADP + 4-Oxobutanoate => NADPH + Succinate + 2 H+  (cytosol)
   Genes: 1590_._338_._peg_._1990

2. N-Acetyl-L-aspartate amidohydrolase, EC 3.5.1.15
   H2O + N-Acetyl-L-aspartate <=> Acetate + L-Aspartate  (cytosol)
   Genes: 1590_._338_._peg_._1034

3. L-aspartate:L-glutamine amido-ligase (AMP-forming), EC 6.3.5.4
   H2O + ATP + L-Aspartate + L-Glutamine => PPi + AMP + L-Glutamate + 2 H+ + L-Asparagine  (cytosol)
   Genes: 1590_._338_._peg_._1995 or 1590_._338_._peg_._492

4. L-Glutamate:ammonia ligase (ADP-forming), EC 6.3.1.2
   ATP + NH3 + L-Glutamate => ADP + Phosphate + L-Glutamine + H+  (cytosol)
   Genes: 1590_._338_._peg_._2146

5. L-Glutamate:NADP+ oxidoreductase (deaminating), EC 1.4.1.3, 1.4.1.4
   H2O + NADP + L-Glutamate <=> NADPH + NH3 + 2-Oxoglutarate + H+  (cytosol)
   Genes: 1590_._338_._peg_._669

6. L-Aspartate:2-oxoglutarate aminotransferase, EC 2.6.1.1
   2-Oxoglutarate + L-Aspartate <=> L-Glutamate + Oxaloacetate  (cytosol)
   Genes: 1590_._338_._peg_._1404 or 1590_._338_._peg_._1803 or 1590_._338_._peg_._2307 or 1590_._338_._peg_._2309 or 1590_._338_._peg_._3142 or 1590_._338_._peg_._982 or 1590_._338_._peg_._983

7. L-glutamate 1-carboxy-lyase (4-aminobutanoate-forming), EC 4.1.1.15
   L-Glutamate + H+ => CO2 + GABA  (cytosol)
   Genes: 1590_._338_._peg_._368

8. L-Asparagine amidohydrolase, EC 3.5.1.1, 3.5.1.38
   H2O + L-Asparagine => NH3 + L-Aspartate  (cytosol)
   Genes: 1590_._338_._peg_._936

9. L-Aspartate:ammonia ligase (AMP-forming), EC 6.3.1.1, 6.3.5.4
   ATP + NH3 + L-Aspartate => PPi + AMP + 2 H+ + L-Asparagine  (cytosol)
   Genes: 1590_._338_._peg_._464

10. L-Citrulline:L-aspartate ligase (AMP-forming), EC 6.3.4.5
   ATP + L-Aspartate + Citrulline <=> PPi + AMP + 2 H+ + L-Argininosuccinate  (cytosol)
   Genes: 1590_._338_._peg_._1490

11. 2-(Nomega-L-arginino)succinate arginine-lyase (fumarate-forming), EC 4.3.2.1
   L-Argininosuccinate <=> L-Arginine + Fumarate  (cytosol)
   Genes: 1590_._338_._peg_._1489

12. L-Aspartate ammonia-lyase, EC 3.5.1.38, 4.3.1.1
   L-Aspartate <=> NH3 + Fumarate  (cytosol)
   Genes: 1590_._338_._peg_._2041

13. Succinate-semialdehyde:NAD+ oxidoreductase, EC 1.2.1.16, 1.2.1.24
   H2O + NAD + 4-Oxobutanoate => NADH + Succinate + 2 H+  (cytosol)
   Genes: 1590_._338_._peg_._1990

14. Carbon-dioxide:ammonia ligase (ADP-forming,carbamate-phosphorylating), EC 6.3.4.16, 6.3.4.16-
   H2O + 2 ATP + CO2 + NH3 <=> 2 ADP + Phosphate + 3 H+ + Carbamoylphosphate  (cytosol)
   Genes: 1590_._338_._peg_._1537

Subsystem: Alanine, aspartate and glutamate metabolism